Amino acid metabolism: Valine, Leucine and Isoleucine biosynthesis in an organism or community that the file does not name
Subsystem of 1114 (emmaatlls/git_repository_emma), a genome-scale metabolic model of an organism or community that the file does not name. It holds 3 reactions and 2 genes.
The model file names no subsystems; reactions are grouped by the subsystem or pathway that their identifiers have in BiGG, VMH, KEGG or MetaCyc, so a group may be only a fragment of its pathway.

1. Acetolactate synthase (step 2) (ACLSb)
   2-(alpha-Hydroxyethyl)thiamine diphosphate + Pyruvate → (S)-2-Acetolactate + Thiamine diphosphate  (cytosol)
   Genes: OCMEHE_01589

2. Ketol-acid reductoisomerase (KARI_1)
   (S)-2-Aceto-2-hydroxybutanoate → (R)-3-Hydroxy-3-methyl-2-oxopentanoate  (cytosol)
   Genes: OCMEHE_01816

3. Ketol-acid reductoisomerase, (R)-2,3-Dihydroxy-3-methylpentanoate forming (KARI_23dhmp_1)
   (R)-3-Hydroxy-3-methyl-2-oxopentanoate + H+ + Nicotinamide adenine dinucleotide phosphate - reduced → (R)-2,3-Dihydroxy-3-methylpentanoate + Nicotinamide adenine dinucleotide phosphate  (cytosol)
   Genes: OCMEHE_01816

Genes: OCMEHE_01589, OCMEHE_01816